Cardiolipin Biosynthesis CL(16:0/i-22:0/i-22:0/a-25:0) (SMP0209254)

Organism: Homo sapiens
Category: Metabolic

Reactions among these elements:
1. Dihydroxyacetone phosphate + NADH => Glycerol 3-phosphate + NAD; enzyme: Glycerol-3-phosphate dehydrogenase [NAD(+)], cytoplasmic (GPD1)

Proteins:
Glycerol-3-phosphate dehydrogenase [NAD(+)], cytoplasmic (GPD1, P21695); 1-Acyl-sn-glycerol-3-phosphate acyltransferase epsilon (AGPAT5, Q9NUQ2); Phosphatidate cytidylyltransferase 2 (CDS2, O95674); CDP-diacylglycerol--glycerol-3-phosphate 3-phosphatidyltransferase, mitochondrial (PGS1, Q32NB8); Phosphatidylglycerophosphatase and protein-tyrosine phosphatase 1 (PTPMT1, Q8WUK0); Cardiolipin synthase (CRLS1, Q9UJA2); Glycerol-3-phosphate acyltransferase

Genes in the diagram:
GPAM

Metabolites:
CDP-DG(i-22:0/a-25:0); Coenzyme A; Cytidine monophosphate; Cytidine triphosphate; Dihydroxyacetone phosphate; Glycerol 3-phosphate; Hydrogen Ion; Isodocosanoyl-CoA; LysoPA(16:0/0:0); NAD; NADH; PG(16:0/16:0); Phosphate; Pyrophosphate; Water

Summary:
Cardiolipin (CL) is an important component of the inner mitochondrial membrane where it constitutes about 20% of the total lipid composition. It is essential for the optimal function of numerous enzymes that are involved in mitochondrial energy metabolism (Wikipedia). Cardiolipin biosynthesis occurs mainly in the mitochondria, but there also exists an alternative synthesis route for CDP-diacylglycerol that takes place in the endoplasmic reticulum. This second route may supplement this pathway. All membrane-localized enzymes are coloured dark green in the image. First, dihydroxyacetone phosphate (or glycerone phosphate) from glycolysis is used by the cytosolic enzyme glycerol-3-phosphate dehydrogenase [NAD(+)] to synthesize sn-glycerol 3-phosphate. Second, the mitochondrial outer membrane enzyme glycerol-3-phosphate acyltransferase esterifies an acyl-group to the sn-1 position of sn-glycerol 3-phosphate to form 1-acyl-sn-glycerol 3-phosphate (lysophosphatidic acid or LPA). Third, the enzyme 1-acyl-sn-glycerol-3-phosphate acyltransferase converts LPA into phosphatidic acid (PA or 1,2-diacyl-sn-glycerol 3-phosphate) by esterifying an acyl-group to the sn-2 position of the glycerol backbone. PA is then transferred to the inner mitochondrial membrane to continue cardiolipin synthesis. Fourth, magnesium-dependent phosphatidate cytidylyltransferase catalyzes the conversion of PA into CDP-diacylglycerol. Fifth, CDP-diacylglycerol--glycerol-3-phosphate 3-phosphatidyltransferase synthesizes phosphatidylglycerophosphate (PGP). Sixth, phosphatidylglycerophosphatase and protein-tyrosine phosphatase dephosphorylates PGP to form phosphatidylglycerol (PG). Last, cardiolipin synthase catalyzes the synthesis of cardiolipin by transferring a phosphatidyl group from a second CDP-diacylglycerol to PG. It requires a divalent metal cation cofactor.

References:
PMID 16678169, PMID 21173190, PMID 22409430, PMID 16460752, PMID 24549054, PMID 7772607, PMID 14702039, PMID 17974005